One subsystem of GCA_000024945.1 (dienerlab/2026_strain_course), a genome-scale metabolic model of an organism or community that the file does not name: 6 reactions and 3 genes.

reaction | equation | compartment | EC | gene rule | PMID
Uroporphyrinogen-III carboxy-lyase | 4 H+ + UroporphyrinogenIII => 4 CO2 + CoproporphyrinogenIII | cytosol | 4.1.1.37 | CP001820_1_217 | -
Protoporphyrinogen-IX:oxygen oxidoreductase | 3 O2 + 2 ProtoporphyrinogenIX => 6 H2O + 2 Protoporphyrin | cytosol | 1.3.3.4 | CP001820_1_219 | -
Magnesium-protoporphyrin IX chelatase | H2O + ATP + Protoporphyrin + Mg <=> Phosphate + 3 H+ + ADP + Mg-protoporphyrin IX | cytosol | 6.6.1.1 | CP001820_1_71 | -
Uroporphyrinogen I carboxy-lyase | 4 H+ + UroporphyrinogenI => 4 CO2 + CoproporphyrinogenI | cytosol | 4.1.1.37 | CP001820_1_217 | -
protoporphyrinogen oxidase (aerobic) | 1.5 O2 + ProtoporphyrinogenIX => 3 H2O + Protoporphyrin | cytosol | 1.3.3.4 | CP001820_1_219 | -
protoporphyrinogen oxidase (anaerobic) | 3 Fumarate + ProtoporphyrinogenIX => 3 Succinate + Protoporphyrin | cytosol | 1.3.3.4 | CP001820_1_219 | -

Subsystem: 3,8-divinyl-chlorophyllide a biosynthesis III (aerobic, light independent)